Pyrimidine metabolism in Saccharomyces cerevisiae S288C
Subsystem of The Consensus Genome-Scale Metabolic Model of Yeast (hongzhonglu/digital_cell_course), a genome-scale metabolic model of Saccharomyces cerevisiae S288C. It holds 44 reactions and 31 genes.

reaction | equation | compartment | EC | gene rule | PMID
r_0250: carbamoyl-phosphate synthase (glutamine-hydrolysing) | 2 ATP + bicarbonate + H2O + L-glutamine => 2 ADP + carbamoyl phosphate + 2 H+ + L-glutamate + phosphate | cytoplasm | 2.1.3.2, 6.3.5.5 | URA2 and CPA2 and CPA1 | -
r_0214: aspartate carbamoyltransferase | carbamoyl phosphate + L-aspartate => H+ + N-carbamoyl-L-aspartate + phosphate | cytoplasm | 2.1.3.2, 6.3.5.5 | URA2 | -
r_0349: dihydroorotase | (S)-dihydroorotate + H2O <=> H+ + N-carbamoyl-L-aspartate | cytoplasm | 3.5.2.3 | URA4 | 2897615
r_0326: dCMP deaminase | dCMP + H+ + H2O <=> ammonium + dUMP | cytoplasm | 3.5.4.12 | DCD1 | -
r_1045: thymidylate synthase | 5,10-methylenetetrahydrofolate + dUMP => dihydrofolic acid + dTMP | cytoplasm | 2.1.1.45 | CDC21 | -
r_1079: uridylate kinase (dUMP) | ATP + dUMP => ADP + dUDP | cytoplasm | 2.7.4.14 | URA6 | -
r_1618: 5'-nucleotidase (dUMP) | dUMP + H2O => 2'-deoxyuridine + phosphate | cytoplasm | - | - | -
r_1734: deoxyuridine kinase (ATP:deoxyuridine) | 2'-deoxyuridine + ATP => ADP + dUMP + H+ | cytoplasm | - | - | -
r_0453: dihydoorotic acid dehydrogenase | (S)-dihydroorotate + fumarate => orotate + succinate | cytoplasm | 1.3.98.1 | URA1 | 1409592
r_0820: orotate phosphoribosyltransferase | diphosphate + orotidine 5'-(dihydrogen phosphate) <=> orotate + PRPP | cytoplasm | 2.4.2.10 | URA5 or URA10 | -
r_1074: uracil phosphoribosyltransferase | PRPP + uracil => diphosphate + UMP | cytoplasm | 2.4.2.9 | FUR1 | -
r_1072: UMP kinase | ATP + UMP => ADP + UDP | cytoplasm | 2.7.4.14 | URA6 | -
r_0791: nucleoside diphosphatase | H2O + UDP => H+ + phosphate + UMP | Golgi | 3.6.1.42 | GDA1 | -
r_0811: nucleoside-diphosphate kinase (ATP:UDP) | ATP + UDP => ADP + UTP | cytoplasm | 2.7.4.6 | YNK1 | -
r_0306: CTP synthase (glutamine) | ATP + H2O + L-glutamine + UTP => ADP + CTP + 2 H+ + L-glutamate + phosphate | cytoplasm | 6.3.4.2 | URA7 or URA8 | -
r_0971: ribonucleoside-triphosphate reductase (CTP) | CTP + H+ + TRX1 => dCTP + H2O + TRX1 disulphide | cytoplasm | - | TRX2 | -
r_0307: CTP synthase (NH3) | ammonium + ATP + UTP => ADP + CTP + 2 H+ + phosphate | cytoplasm | 6.3.4.2 | URA7 or URA8 | -
r_0973: ribonucleoside-triphosphate reductase (UTP) | H+ + UTP + TRX1 => dUTP + H2O + TRX1 disulphide | cytoplasm | - | TRX2 | -
r_0364: dUTP diphosphatase | dUTP + H2O => diphosphate + dUMP + H+ | cytoplasm | 3.6.1.23 | HAM1 or DUT1 | -
r_0821: orotidine-5'-phosphate decarboxylase | H+ + orotidine 5'-(dihydrogen phosphate) => CO2 + UMP | cytoplasm | 4.1.1.23 | URA3 | -
r_0977: ribonucleotide reductase | CDP + H+ + TRX1 => dCDP + H2O + TRX1 disulphide | nucleus | 1.17.4.1 | RNR1 or RNR4 or RNR3 or RNR2 | -
r_1073: UMP kinase | ATP + UMP => ADP + UDP | nucleus | 2.7.4.14 | URA6 | -
r_1080: uridylate kinase (dUMP) | ATP + dUMP => ADP + dUDP | nucleus | 2.7.4.14 | URA6 | -
r_1690: CMP nucleosidase | CMP + H2O => cytosine + ribose-5-phosphate | cytoplasm | - | - | -
r_0318: cytosine deaminase | cytosine + H+ + H2O => ammonium + uracil | cytoplasm | 3.5.4.1 | FCY1 | -
r_1095: yUMP synthetase | ribose-5-phosphate + uracil <=> H2O + pseudouridine 5'-phosphate | cytoplasm | 5.4.99.-, 5.4.99.25, 5.4.99.44, 5.4.99.45 | DEG1 or PUS2 or PUS4 or PUS1 | -
r_2031: pyrimidine-nucleoside phosphorylase (uracil) | phosphate + uridine <=> alpha-D-ribose 1-phosphate(2-) + uracil | cytoplasm | - | - | -
r_1703: cytidylate kinase (CMP) | ATP + CMP => ADP + CDP | cytoplasm | - | URA6 | -
r_0795: nucleoside diphosphate kinase | ATP + CDP => ADP + CTP | cytoplasm | 2.7.4.6 | YNK1 | -
r_0976: ribonucleotide reductase | CDP + H+ + TRX1 => dCDP + H2O + TRX1 disulphide | cytoplasm | 1.17.4.1 | RNR1 or RNR4 or RNR3 or RNR2 | -
r_1704: cytidylate kinase (dCMP) | ATP + dCMP <=> ADP + dCDP | cytoplasm | - | URA6 | -
r_4357: alkaline phosphatase | H2O + uridine 2'-phosphate => phosphate + uridine | cytoplasm | 3.1.3.- | - | -
r_1077: uridine kinase (ATP:uridine) | ATP + uridine => ADP + H+ + UMP | cytoplasm | 2.7.1.48 | DAS2 or URK1 | -
r_1078: uridine kinase (GTP:uridine) | GTP + uridine => GDP + H+ + UMP | cytoplasm | 2.7.1.48 | DAS2 or URK1 | -
r_4045: uridine hydrolase | H2O + uridine => D-ribose + uracil | cytoplasm | 3.2.2.3 | URH1 | 23670538
r_4359: Uridine 3'-monophosphate phosphohydrolase | H2O + 3'-UMP => phosphate + uridine | cytoplasm | 3.1.3.6 | - | -
r_4370: alkaline phosphatase | H2O + cytidine 2'-phosphate => cytidine + phosphate | cytoplasm | 3.1.3.- | - | -
r_0315: cytidine kinase (GTP) | cytidine + GTP => CMP + GDP + H+ | cytoplasm | 2.7.1.48 | URK1 | -
r_4747: cytidine kinase (ATP) | ATP + cytidine => ADP + CMP + H+ | cytoplasm | 2.7.1.48 | URK1 or DAS2 | -
r_4756: cytidine nucleosidase | cytidine + H2O => cytosine + D-ribose | cytoplasm | 3.2.2.3 | URH1 | -
r_4413: deoxynucleotide 3'-phosphatase | H2O + thymidine 3'-monophosphate => phosphate + thymidine | cytoplasm | 3.1.3.34 | - | -
r_2074: thymidine kinase (ATP:thymidine) | ATP + thymidine => ADP + dTMP + H+ | cytoplasm | - | - | -
r_4436: nucleotide-specific phosphatase (thymidine 5'-monophosphate) | H2O + thymidine 5'-monophosphate => phosphate + thymidine | cytoplasm | - | - | -
r_4764: 5-methylcytosine deaminase | H+ + H2O + 5-methylcytosine => ammonium + thymine | cytoplasm | 3.5.4.1 | FCY1 | -

Genes: URA2, CPA2, CPA1, URA7, URA8, URK1, FCY1, DCD1, URA4, HAM1, DUT1, URA1, GDA1, YNK1, URA5, URA10, URA3, TRX2, RNR1, RNR4, RNR3, RNR2, CDC21, URA6, FUR1, DAS2, DEG1, PUS2, PUS4, PUS1, URH1